One subsystem of AGORA2 Streptococcus pneumoniae GA13430, a genome-scale metabolic model of Streptococcus pneumoniae GA13430, version 2.01: 22 reactions and 15 genes.

- 2 ATP + L-glutamine + H2O + Bicarbonate -> 2 ADP + Carbamoyl phosphate + L-glutamate + 2 H+ + phosphate in the cytosol. Carbamoyl-Phosphate Synthase (Glutamine-Hydrolysing) (EC 6.3.5.5), encoded by 760770.3.1172_1.peg or 760770.3.1173_4.peg.
- L-aspartate + Carbamoyl phosphate -> N-Carbamoyl-L-aspartate + H+ + phosphate in the cytosol. aspartate carbamoyltransferase (EC 2.1.3.2), encoded by 760770.3.1174_5.peg.
- (S)-dihydroorotate + H2O <-> N-Carbamoyl-L-aspartate + H+ in the cytosol. Dihydroorotase (EC 3.5.2.3), encoded by 760770.3.1071_6.peg.
- ATP + L-glutamine + H2O + UTP -> ADP + CTP + L-glutamate + 2 H+ + phosphate in the cytosol. CTP Synthase (Glutamine) (EC 6.3.4.2), encoded by 760770.3.441_19.peg.
- (S)-dihydroorotate + Fumarate -> Orotate + Succinate in the cytosol. Fumarate dependent DHORD (EC 1.3.98.1), encoded by 760770.3.683_9.peg.
- Orotate + 5-Phospho-alpha-D-ribose 1-diphosphate -> Orotidine 5-phosphate + Diphosphate in the cytosol. Orotidine-5-phosphate pyrophosphate phosphoribosyltransferase (EC 2.4.2.10), encoded by 760770.3.616_13.peg.
- H+ + Orotidine 5-phosphate -> CO2 + UMP in the cytosol. Orotidine-5-Phosphate Decarboxylase (EC 4.1.1.23), encoded by 760770.3.615_14.peg.
- ATP + Uridine -> ADP + H+ + UMP in the cytosol. Uridine Kinase (ATP:Uridine) (EC 2.7.1.213, 2.7.1.48), encoded by CN23_RS08555.
- Cytidine + dCTP -> CMP + dCDP + H+ in the cytosol. cytidine kinase (dCTP:Cytidine) (EC 2.7.1.48), encoded by CN23_RS08555.
- Cytidine + dUTP -> CMP + dUDP + H+ in the cytosol. cytidine kinase (dUTP:Cytidine) (EC 2.7.1.48), encoded by CN23_RS08555.
- Cytidine + dATP -> CMP + dADP + H+ in the cytosol. cytidine kinase (dATP:Cytidine) (EC 2.7.1.48), encoded by CN23_RS08555.
- Cytidine + dGTP -> CMP + dGDP + H+ in the cytosol. cytidine kinase (dGTP:Cytidine) (EC 2.7.1.48), encoded by CN23_RS08555.
- Cytidine + dTTP -> CMP + dTDP + H+ in the cytosol. cytidine kinase (dTTP:Cytidine) (EC 2.7.1.48), encoded by CN23_RS08555.
- GTP + Uridine -> GDP + H+ + UMP in the cytosol. uridine kinase (GTP:Uridine) (EC 2.7.1.48), encoded by CN23_RS08555.
- ITP(3-) + Uridine -> H+ + IDP(3-) + UMP in the cytosol. uridine kinase (ITP:Uridine) (EC 2.7.1.48), encoded by CN23_RS08555.
- Uridine + UTP -> H+ + UDP + UMP in the cytosol. uridine kinase (UTP:Uridine) (EC 2.7.1.48), encoded by CN23_RS08555.
- dCTP + Uridine -> dCDP + H+ + UMP in the cytosol. uridine kinase (dCTP:Uridine) (EC 2.7.1.48), encoded by CN23_RS08555.
- dUTP + Uridine -> dUDP + H+ + UMP in the cytosol. uridine kinase (dUTP:Uridine) (EC 2.7.1.48), encoded by CN23_RS08555.
- dATP + Uridine -> dADP + H+ + UMP in the cytosol. uridine kinase (dATP:Uridine) (EC 2.7.1.48), encoded by CN23_RS08555.
- dGTP + Uridine -> dGDP + H+ + UMP in the cytosol. uridine kinase (dGTP:Uridine) (EC 2.7.1.48), encoded by CN23_RS08555.
- dTTP + Uridine -> dTDP + H+ + UMP in the cytosol. uridine kinase (dTTP:Uridine) (EC 2.7.1.48), encoded by CN23_RS08555.
- alpha-D-Ribose 5-phosphate + uracil <-> H2O + Pseudouridine 5-phosphate in the cytosol. yUMP synthetase (EC 4.2.1.70), encoded by (CN23_RS10505 and CN23_RS08565) or ((CN23_RS04475 or CN23_RS06090) and unknown genes and CN23_RS07320 and unknown gene and CN23_RS11870).

Genes: 760770.3.1174_5.peg, 760770.3.1172_1.peg, 760770.3.1173_4.peg, 760770.3.441_19.peg, 760770.3.683_9.peg, 760770.3.1071_6.peg, 760770.3.615_14.peg, 760770.3.616_13.peg, CN23_RS08555, CN23_RS10505, CN23_RS08565, CN23_RS04475, CN23_RS06090, CN23_RS07320, CN23_RS11870

Subsystem: Pyrimidine synthesis